Taurine and hypotaurine metabolism in Microcystis aeruginosa
Subsystem of Microcystis_aeruginosa_NIES-843_net_KBase_model (jackmeersman/ComputationalBiologyResearch), a genome-scale metabolic model of Microcystis aeruginosa. It holds 4 reactions and 4 genes.
The model file names no subsystems; reactions are grouped by the subsystem or pathway that their identifiers have in BiGG, VMH, KEGG or MetaCyc, so a group may be only a fragment of its pathway.

1. 3 Sulfo L alanine carboxy lyase taurine forming, EC 4.1.1.-, 4.1.1.15, 4.1.1.29
   H+ + L-Cysteate ⇌ CO2 + Taurine  (cytosol_0)
   Genes: kb|g.1551.peg.833

2. L-arginine:taurine amidinotransferase, EC 2.1.4.1
   L-Arginine + Taurine ⇌ Ornithine + Taurocyamine  (cytosol_0)
   Genes: kb|g.1551.peg.3763

3. ATP:acetate phosphotransferase, EC 2.7.2.1, 2.7.2.15
   ATP + Acetate ⇌ ADP + Acetylphosphate  (cytosol_0)
   Genes: kb|g.1551.peg.1603

4. acetyl CoA phosphate acetyltransferase, EC 2.3.1.8
   Phosphate + Acetyl-CoA ⇌ CoA + Acetylphosphate  (cytosol_0)
   Genes: kb|g.1551.peg.5758

Genes: kb|g.1551.peg.833, kb|g.1551.peg.1603, kb|g.1551.peg.3763, kb|g.1551.peg.5758